One subsystem of AGORA2 Escherichia coli NE037, a genome-scale metabolic model of Escherichia coli NE037, version 2.01: 12 reactions and 21 genes.

- D-Glutamate <-> 5-Oxo-D-proline + H2O in the cytosol. D-Glutamate hydro-lyase (cyclizing), encoded by BE98_RS20295.
- D-Glutamate <-> L-glutamate in the cytosol. glutamate racemase (EC 5.1.1.3), encoded by 1005484.3.5201.peg.
- 4-Aminobutanoate + 2-Oxoglutarate <-> L-glutamate + Succinic semialdehyde in the cytosol. 4-aminobutyrate transaminase (EC 2.6.1.19), encoded by BE98_RS20545 or BE98_RS12130.
- 2-Oxoglutarate + L-alanine <-> L-glutamate + Pyruvate in the cytosol. L-Alanine Transaminase (EC 2.6.1.2), encoded by 1005484.3.3365.peg.
- ATP + L-glutamate + H+ <-> ADP + L-Glutamyl 1-phosphate in the cytosol. ATP:L-glutamate 1-phosphotransferase, encoded by BE98_RS22010 or WP_001301560.1.
- ATP + L-glutamate + Ammonium -> ADP + L-glutamine + H+ + phosphate in the cytosol. Glutamine Synthetase (EC 6.3.1.2), encoded by 1005484.3.5086_18.peg.
- L-glutamine + H2O -> L-glutamate + Ammonium in the cytosol. glutaminase (EC 1.4.1.13, 1.4.7.1, 3.5.1.2, 3.5.1.38, 4.3.3.6, 6.3.4.2, 6.3.5.2, 6.3.5.4, 6.3.5.5), encoded by 1005484.3.2394.peg or 1005484.3.851.peg.
- L-glutamate + H+ -> 4-Aminobutanoate + CO2 in the cytosol. Glutamate Decarboxylase (EC 4.1.1.15), encoded by (BE98_RS12950 or BE98_RS25165) or (WP_000978640.1 or WP_001295380.1).
- 2 L-glutamate + NADP+ <-> 2-Oxoglutarate + L-glutamine + H+ + NADPH in the cytosol. L-Glutamate:NADP+ oxidoreductase (transaminating) (EC 1.4.1.13), encoded by BE98_RS23535 and (BE98_RS20355 or BE98_RS23540).
- 2-Oxoglutarate + L-glutamine + H+ + NADH -> 2 L-glutamate + NAD+ in the cytosol. glutamate synthase (NADH2) (EC 1.4.1.13), encoded by 1005484.3.3999_2.peg or 1005484.3.4344_1.peg or 1005484.3.4345_2.peg.
- 1-Pyrroline-5-carboxylate + 2 H2O + NAD+ -> L-glutamate + H+ + NADH in the cytosol. 1-pyrroline-5-carboxylate dehydrogenase (EC 1.5.1.12), encoded by BE98_RS08205.
- L-Glutamate 5-semialdehyde + H2O + NAD+ -> L-glutamate + 2 H+ + NADH in the cytosol. 1-pyrroline-5-carboxylate dehydrogenase (EC 1.5.1.12), encoded by BE98_RS08205.

Genes: BE98_RS20545, BE98_RS12130, 1005484.3.3365.peg, BE98_RS22010, WP_001301560.1, 1005484.3.5086_18.peg, BE98_RS12950, BE98_RS25165, WP_000978640.1, WP_001295380.1, BE98_RS20295, 1005484.3.2394.peg, 1005484.3.851.peg, BE98_RS23535, BE98_RS20355, BE98_RS23540, 1005484.3.5201.peg, 1005484.3.3999_2.peg, 1005484.3.4344_1.peg, 1005484.3.4345_2.peg, BE98_RS08205

Subsystem: Glutamate metabolism